pfal (Chenmengpin/computational-biology): Menaquinone Biosynthesis
Organism: Plasmodium falciparum 3D7
9 reactions.

reaction | equation | compartment | EC | gene rule | PMID
isochorismate synthase | chorismate <-> Isochorismate | cytosol | 5.4.4.2 | - | -
2-succinyl-5-enolpyruvyl-6-hydroxy-3-cyclohexene-1-carboxylate synthase | 2-Oxoglutarate + H+ + Isochorismate -> 2-succinyl-5-enolpyruvyl-6-hydroxy-3-cyclohexene-1-carboxylate + CO2 | cytosol | 2.2.1.9 | - | -
2-succinyl-6-hydroxy-2,4-cyclohexadiene1-carboxylate synthase | 2-succinyl-5-enolpyruvyl-6-hydroxy-3-cyclohexene-1-carboxylate -> 2-Succinyl-6-hydroxy-2,4-cyclohexadiene-1-carboxylate + Pyruvate | cytosol | 4.2.99.20 | - | -
O-succinyl benzoate-CoAsynthase | 2-Succinyl-6-hydroxy-2,4-cyclohexadiene-1-carboxylate -> H2O + o-Succinylbenzoate | cytosol | 4.2.1.113 | - | -
o-succinyl benzoate-CoAligase | ATP + CoenzymeA + o-Succinylbenzoate -> AMP + Diphosphate + O-Succinylbenzoyl-CoA | cytosol | 6.2.1.26 | - | -
1,4-dihydroxy-2-napthoyl-CoAsynthase | H+ + O-Succinylbenzoyl-CoA -> 1,4-dihydroxy-2-napthoyl-CoA + H2O | cytosol | - | - | -
1,4-dihydroxy-2-napthoyl-CoAthioesterase | 1,4-dihydroxy-2-napthoyl-CoA + H2O -> CoenzymeA + 1,4-Dihydroxy-2-naphthoate + H+ | cytosol | - | - | -
DHNATT | 1,4-Dihydroxy-2-naphthoate + Geranylgeranyldiphosphate + H+ -> 2-Demethylmenaquinone4 + CO2 + Diphosphate | cytosol | - | - | -
S-adenosylmethione:2-demethylmenaquinonemethyltransferase | 2-Demethylmenaquinone4 + S-Adenosyl-L-methionine -> S-Adenosyl-L-homocysteine + H+ + Menaquinone4 | cytosol | - | - | -